KBase model GCF_000007085.1: Exchange and demand reactions
Organism: Caldanaerobacter subterraneus subsp. tengcongensis MB4
73 reactions.

Boundary reactions, extracellular space, leaves the system: CELB; Gly-Gln; CO2; Vitamin B12r; Gly-Tyr; Gly-Phe; Riboflavin; Amylotriose; ala-L-asp-L; Thyminose; Gly-Cys; ala-L-glu-L; Gly-Leu; Salicin; Sorbitol; Dulcose; D-Mannose; Hg2+; gly-glu-L; D-Mannitol; Sucrose; met-L-ala-L; Maltose; gly-asn-L; HYXN; Ala-His; Uracil; Ursin; Gly-Met; Cys-Gly; Maltohexaose; Formate; ala-L-Thr-L; 4-Hydroxy-benzylalcohol; BIOT; D-Ribose; Ala-Gln; Cd2+; Cbl; L-alanylglycine; Ala-Leu; Glycerol; gly-pro-L; L-Glutamate; GLUM; PPi; L-Arabinose; Pb; N-Acetyl-D-glucosamine; gly-asp-L; TRHL; Vitamin B12; D-Fructose.

Boundary reactions, extracellular space, both ways: Fe2+; Co2+; Zn2+; Mg; Mn2+; Cl-; fe3; D-Glucose; NH3; Na+; Phosphate; Ca2+; K+; O2; H+; H2O; Cu2+; Sulfate.

Boundary reactions, cytosol, leaves the system: glycogen(n-1); Biomass.